Clostridium_39 (cgj-tang/MAMBO_MCMC_run): Terpenoid backbone biosynthesis
Organism: Clostridium ljungdahlii
12 reactions and 10 genes.
The model file names no subsystems; reactions are grouped by the subsystem or pathway that their identifiers have in BiGG, VMH, KEGG or MetaCyc, so a group may be only a fragment of its pathway.

- NADPH + H+ + 1-Hydroxy-2-methyl-2-butenyl 4-diphosphate → H2O + NADP + DMAPP in the cytosol_0. dimethyallyl diphosphate:NADP+ oxidoreductase (EC 1.17.1.2), encoded by fig|1538.8.peg.2124.
- Isopentenyldiphosphate + DMAPP → PPi + H+ + Geranyldiphosphate in the cytosol_0. Dimethylallyl-diphosphate:isopentenyl-diphosphate (EC 2.5.1.1), encoded by (fig|1538.8.peg.4086) and (fig|1538.8.peg.4086) and (fig|1538.8.peg.4086) and ((fig|1538.8.peg.4086) or (fig|1538.8.peg.1084)).
- Isopentenyldiphosphate + Geranyldiphosphate → PPi + H+ + Farnesyldiphosphate in the cytosol_0. Geranyl-diphosphate:isopentenyl-diphosphate geranyltrans-transferase (EC 2.5.1.10), encoded by (((fig|1538.8.peg.1084) or (fig|1538.8.peg.4086)) and (fig|1538.8.peg.4086) and (fig|1538.8.peg.4086) and (fig|1538.8.peg.4086)) or ((fig|1538.8.peg.4086) or (fig|1538.8.peg.1084)).
- Isopentenyldiphosphate + Farnesyldiphosphate → PPi + H+ + Geranylgeranyl diphosphate in the cytosol_0. trans trans Farnesyl diphosphate isopentenyl diphosphate farnesyltranstransferase (EC 2.5.1.29), encoded by (fig|1538.8.peg.4086) or (fig|1538.8.peg.4086) or (fig|1538.8.peg.1111).
- 8 Isopentenyldiphosphate + Farnesyldiphosphate ⇌ 8 PPi + 8 H+ + Bactoprenyl diphosphate in the cytosol_0. Undecaprenyl diphosphate synthase (EC 2.5.1.31), encoded by (fig|1538.8.peg.1275) or (fig|1538.8.peg.3592).
- NADP + 2-C-methyl-D-erythritol4-phosphate ⇌ NADPH + H+ + 1-deoxy-D-xylulose5-phosphate in the cytosol_0. 1-Deoxy-D-xylulose-5-phosphate isomeroreductase (EC 1.1.1.267), encoded by fig|1538.8.peg.1277.
- NADH + H+ + 1-Hydroxy-2-methyl-2-butenyl 4-diphosphate → H2O + NAD + DMAPP in the cytosol_0. 1-hydroxy-2-methyl-2-(E)-butenyl 4-diphosphate reductase (dmpp) (EC 1.17.1.2), encoded by fig|1538.8.peg.2124.
- NADH + H+ + 1-Hydroxy-2-methyl-2-butenyl 4-diphosphate → H2O + NAD + Isopentenyldiphosphate in the cytosol_0. isopentenyl diphosphate NAD oxidoreductase (EC 1.17.1.2), encoded by fig|1538.8.peg.2124.
- CTP + 2-C-methyl-D-erythritol4-phosphate ⇌ PPi + 4--cytidine5-diphospho-2-C-methyl-D-erythritol in the cytosol_0. CTP: 2-C-Methyl-D-erythritol 4-phosphate cytidylyltransferase (EC 2.7.7.60), encoded by fig|1538.8.peg.4187.
- ATP + 4--cytidine5-diphospho-2-C-methyl-D-erythritol ⇌ ADP + H+ + 2-phospho-4--cytidine5-diphospho-2-C-methyl-D-erythritol in the cytosol_0. ATP 4 Cytidine 5 diphospho 2 C methyl D erythritol 2 phosphotransferase (EC 2.7.1.148), encoded by fig|1538.8.peg.194.
- 2-phospho-4--cytidine5-diphospho-2-C-methyl-D-erythritol ⇌ CMP + 2-C-methyl-D-erythritol2-4-cyclodiphosphate in the cytosol_0. 2 Phospho 4 cytidine 5 diphospho 2 C methyl D erythritol CMP lyase cyclizing (EC 4.6.1.12), encoded by fig|1538.8.peg.138.
- NADPH + H+ + 1-Hydroxy-2-methyl-2-butenyl 4-diphosphate → H2O + NADP + Isopentenyldiphosphate in the cytosol_0. isopentenyl-diphosphate:NAD(P)+ oxidoreductase (EC 1.17.1.2), encoded by fig|1538.8.peg.2124.

Genes: fig|1538.8.peg.2124, fig|1538.8.peg.4086, fig|1538.8.peg.1111, fig|1538.8.peg.1277, fig|1538.8.peg.138, fig|1538.8.peg.194, fig|1538.8.peg.4187, fig|1538.8.peg.1084, fig|1538.8.peg.1275, fig|1538.8.peg.3592